A KEGG organism pathway
Organism: Sulfurospirillum sp. 1612 (Prokaryotes > Bacteria > Campylobacterota > Sulfurospirillum)
Projected from a reference pathway through KEGG orthologs, so not all of it need apply to this organism.
Only part of this genome's gene assignments is listed here.

Reactions:
  Nitrous oxide => Nitrogen. Nitrogen + 2 Ferricytochrome c + H2O <=> Nitrous oxide + 2 Ferrocytochrome c + 2 H+ (R02804, EC 1.7.2.4). Catalysed by nitrous-oxide reductase: nosZ (SFB89_08485).
  Nitrate => Nitrite. Nitrite + Acceptor + H2O <=> Nitrate + Reduced acceptor (R00798, EC 1.7.99.-). Catalysed by nitrate reductase (cytochrome): napA (SFB89_04690).
  Nitrate => Nitrite. 2 Ferrocytochrome + Nitrate <=> 2 Ferricytochrome + Nitrite + H2O (R03071, EC 1.9.6.1). Catalysed by nitrate reductase (cytochrome): napA.
  Nitrite => Ammonia. Ammonia + 2 H2O + 6 Ferricytochrome c <=> Nitrite + 6 Ferrocytochrome c + 6 H+ (R05712, EC 1.7.2.2). Catalysed by cytochrome c nitrite reductase small subunit: SFB89_04665.

This pathway is Nitrogen cycle - Sulfurospirillum sp. 1612.
KEGG pathway sulu01310
Class: Pathway map

This map is essentially the same as map00910 Nitrogen metabolism, but an emphasis here is how chemical compounds are transformed as a biogeochemical cycle and how different microorganisms are involved in specific transformation processes represented by KEGG module M numbers. They include: nitrogen fixation of converting atmospheric nitrogen to ammonia by diazotrophs, such as Rhizobium and Klebsiella, nitrification or oxidation of ammonia to nitrite and nitrate by denitrifying bacteria, such as Nitrosospira, denitrification or reduction of nitrate ultimately to molecular nitrogen by denitrifying bacteria, such as Pseudomonas, dissimilatory nitrate reduction from nitrate to ammonia by many bacteria including Enterobacteria, and annamox or anaerobic ammonium oxidation for conversion of nitrite and ammonium ion directly to molecular nitrogen by certain Planctomycetota. In the nitrogen cycle, eukaryotes are involved only in the energy-consuming assimilatory nitrate reduction. More details of organism groups responsible for each transformation step can be viewed from Taxonomy mapping.
